# Pentose phosphate pathway - Haemophilus influenzae CGSHiCZ412602
KEGG pathway hia00030
Organism: Haemophilus influenzae CGSHiCZ412602 (Prokaryotes > Bacteria > other Gammaproteobacteria > Haemophilus)
Derived from the reference map by orthology, which does not show that the pathway is active here.
Class: Metabolism > Carbohydrate metabolism

The pentose phosphate pathway is a process of glucose turnover that produces NADPH as reducing equivalents and pentoses as essential parts of nucleotides. There are two different phases in the pathway. One is irreversible oxidative phase in which glucose-6P is converted to ribulose-5P by oxidative decarboxylation, and NADPH is generated. The other is reversible non-oxidative phase in which phosphorylated sugars are interconverted to generate xylulose-5P, ribulose-5P, and ribose-5P. Phosphoribosyl pyrophosphate (PRPP) formed from ribose-5P is an activated compound used in the biosynthesis of histidine and purine/pyrimidine nucleotides. This pathway map also shows the Entner-Doudoroff pathway where 6-P-gluconate is dehydrated and then cleaved into pyruvate and glyceraldehyde-3P.

Pentose phosphate pathway (Pentose phosphate cycle) (module M00004, complete in this genome):
1. beta-D-Glucose 6-phosphate => D-Glucono-1,5-lactone 6-phosphate. beta-D-Glucose 6-phosphate + NADP+ <=> D-Glucono-1,5-lactone 6-phosphate + NADPH + H+ (R02736, EC 1.1.1.363, 1.1.1.49). Catalysed by glucose-6-phosphate 1-dehydrogenase: H733_0442. Alternatively: beta-D-Glucose 6-phosphate + NAD+ <=> D-Glucono-1,5-lactone 6-phosphate + NADH + H+ (R10907, EC 1.1.1.363). Catalysed by glucose-6-phosphate 1-dehydrogenase: H733_0442.
2. D-Glucono-1,5-lactone 6-phosphate => 6-Phospho-D-gluconate. D-Glucono-1,5-lactone 6-phosphate + H2O <=> 6-Phospho-D-gluconate (R02035, EC 3.1.1.31). Catalysed by 6-phosphogluconolactonase: H733_0441.
3. 6-Phospho-D-gluconate => D-Ribulose 5-phosphate. 6-Phospho-D-gluconate + NADP+ <=> D-Ribulose 5-phosphate + CO2 + NADPH + H+ (R01528, EC 1.1.1.44). Catalysed by 6-phosphogluconate dehydrogenase: H733_0438. Alternatively: 6-Phospho-D-gluconate + NAD+ <=> D-Ribulose 5-phosphate + CO2 + NADH + H+ (R10221, EC 1.1.1.343). Catalysed by 6-phosphogluconate dehydrogenase: H733_0438.
4. D-Ribulose 5-phosphate <=> D-Xylulose 5-phosphate (R01529, EC 5.1.3.1). Catalysed by ribulose-phosphate 3-epimerase: lsrE (H733_1681), H733_0450.
5. From the product of step 3: D-Ribulose 5-phosphate <=> D-Ribose 5-phosphate. D-Ribose 5-phosphate <=> D-Ribulose 5-phosphate (R01056, EC 5.3.1.6). Catalysed by ribose 5-phosphate isomerase A: H733_0356.
6. D-Ribose 5-phosphate + D-Xylulose 5-phosphate <=> Sedoheptulose 7-phosphate + D-Glyceraldehyde 3-phosphate. Sedoheptulose 7-phosphate + D-Glyceraldehyde 3-phosphate <=> D-Ribose 5-phosphate + D-Xylulose 5-phosphate (R01641, EC 2.2.1.1). Catalysed by transketolase: H733_1418.
7. Sedoheptulose 7-phosphate + D-Glyceraldehyde 3-phosphate <=> D-Erythrose 4-phosphate + D-Fructose 6-phosphate (R08575, EC 2.2.1.2). Catalysed by transaldolase: H733_1329.
8. D-Erythrose 4-phosphate + D-Xylulose 5-phosphate <=> D-Fructose 6-phosphate + D-Glyceraldehyde 3-phosphate. D-Fructose 6-phosphate + D-Glyceraldehyde 3-phosphate <=> D-Erythrose 4-phosphate + D-Xylulose 5-phosphate (R01067, EC 2.2.1.1). Catalysed by transketolase: H733_1418.
9. D-Fructose 6-phosphate <=> alpha-D-Glucose 6-phosphate. alpha-D-Glucose 6-phosphate <=> D-Fructose 6-phosphate (R13199, EC 5.3.1.9). Catalysed by glucose-6-phosphate isomerase: H733_1166.
10. alpha-D-Glucose 6-phosphate <=> beta-D-Glucose 6-phosphate (R02739, EC 5.3.1.9). Catalysed by glucose-6-phosphate isomerase: H733_1166.

Formaldehyde assimilation, ribulose monophosphate pathway (module M00345, partly present):
1. D-Ribulose 5-phosphate + Formaldehyde <=> D-arabino-Hex-3-ulose 6-phosphate. Reaction R05338. No gene is listed for this step.
2. D-arabino-Hex-3-ulose 6-phosphate <=> D-Fructose 6-phosphate. Reaction R05339. No gene is listed for this step.
3. D-Fructose 6-phosphate => D-Fructose 1,6-bisphosphate. ATP + D-Fructose 6-phosphate <=> ADP + D-Fructose 1,6-bisphosphate (R00756, EC 2.7.1.11). Catalysed by 6-phosphofructokinase 1: H733_1457.
4. D-Fructose 1,6-bisphosphate <=> D-Glyceraldehyde 3-phosphate. D-Fructose 1,6-bisphosphate <=> Glycerone phosphate + D-Glyceraldehyde 3-phosphate (R01068, EC 4.1.2.13). Catalysed by fructose-bisphosphate aldolase, class II: H733_0406.

Further reactions:
- 2-Dehydro-3-deoxy-6-phospho-D-gluconate <=> D-Glyceraldehyde 3-phosphate + Pyruvate (R05605, EC 4.1.2.14). Catalysed by 2-dehydro-3-deoxyphosphogluconate aldolase / (4S)-4-hydroxy-2-oxoglutarate aldolase: H733_0689.
- D-Ribose 5-phosphate <=> 5-Phospho-alpha-D-ribose 1-diphosphate. ATP + D-Ribose 5-phosphate <=> AMP + 5-Phospho-alpha-D-ribose 1-diphosphate (R01049, EC 2.7.6.1). Catalysed by ribose-phosphate pyrophosphokinase: H733_1197.
- D-Fructose 1,6-bisphosphate => D-Fructose 6-phosphate. D-Fructose 1,6-bisphosphate + H2O <=> D-Fructose 6-phosphate + Orthophosphate (R00762, EC 3.1.3.11). Catalysed by fructose-1,6-bisphosphatase II: H733_0558; fructose-1,6-bisphosphatase I: H733_1235.
- alpha-D-Glucose 6-phosphate <=> beta-D-Fructose 6-phosphate (R02740, EC 5.3.1.9). Catalysed by glucose-6-phosphate isomerase: H733_1166.
- D-Ribose <=> D-Ribose 5-phosphate. ATP + D-Ribose <=> ADP + D-Ribose 5-phosphate (R01051, EC 2.7.1.15). Catalysed by ribokinase: rbsK (H733_0387).
- 2-Deoxy-D-ribose 5-phosphate <=> D-Glyceraldehyde 3-phosphate. 2-Deoxy-D-ribose 5-phosphate <=> D-Glyceraldehyde 3-phosphate + Acetaldehyde (R01066, EC 4.1.2.4). Catalysed by deoxyribose-phosphate aldolase: H733_1339.
- Deoxyribose <=> 2-Deoxy-D-ribose 5-phosphate. 2-Deoxy-D-ribose 5-phosphate + ADP <=> Deoxyribose + ATP (R02750, EC 2.7.1.15). Catalysed by ribokinase: rbsK.

Modules complete in this genome:
- Pentose phosphate pathway (Pentose phosphate cycle) (M00004)
- PRPP biosynthesis, ribose-5P => PRPP (M00005)
- Pentose phosphate pathway, oxidative phase, glucose-6P => ribulose-5P (M00006)
- Pentose phosphate pathway, non-oxidative phase, fructose-6P => ribose-5P (M00007)
